Organism: Saccharomyces cerevisiae S288C
Source: YMDB

Proteins:
Probable 1-acyl-sn-glycerol-3-phosphate acyltransferase (SLC1, YDL052C, P33333); Glycerol-3-phosphate O-acyltransferase 1 (GPT1, YBL011W, P32784); Glycerol-3-phosphate O-acyltransferase 2 (GPT2, YKR067W, P36148); Lysophospholipid acyltransferase (ALE1, YOR175C, Q08548); CDP-diacylglycerol--glycerol-3-phosphate 3-phosphatidyltransferase (PGS1, YCL004W, P25578); Phosphatidate cytidylyltransferase (CDS1, YBR029C, P38221); Cardiolipin synthase (CRD1, YDL142C, Q07560); Lipase 5 (TGL5, YOR081C, Q12043); Lipase 4 (TGL4, YKR089C, P36165); Phosphatidylglycerophosphatase GEP4, mitochondrial (GEP4, YHR100C, P38812); Taz1p (N1NWI7); Cld1p (N1P9W4); Mitochondrial distribution and morphology protein 35 (MDM35, YKL053C-A, O60200); Mitochondrial distribution and morphology protein 10 (MDM10, YAL010C, P18409); Maintenance of mitochondrial morphology protein 1 (MMM1, YLL006W, P41800); Mitochondrial distribution and morphology protein 34 (MDM34, YGL219C, P53083); Phosphatidate cytidylyltransferase, mitochondrial (TAM41, YGR046W, P53230); Protein UPS1, mitochondrial (UPS1, YLR193C, Q05776); Lysophosphatidic acid:oleoyl-CoA acyltransferase 1 (LOA1, YPR139C, Q06508); Mitochondrial distribution and morphology protein 12 (MDM12, YOL009C, Q92328)

Metabolites:
Coenzyme A; Glycerol 3-phosphate; Pyrophosphate; LPA(16:0/0:0); Cytidine triphosphate; Palmityl-CoA; Dihydroxyacetone phosphate; Cytidine monophosphate; NADPH; NADP; hexadec-2-enoyl-CoA; palmitoyl-CoA; hydron; water; phosphate; PA(14:1(9Z)/16:0); PA(16:0/16:1(9Z)); CL(14:1(9Z)/16:0/18:1(9Z)/22:1(11Z)); 1-MLCL(0:0/16:0/16:0/16:0); 2-MLCL(16:0/16:0/16:0/0:0); CDP-DG(14:1(9Z)/16:0); CDP-DG(16:0/16:0); PGP(14:1(9Z)/16:0); PG(14:1(9Z)/16:0); Glycerone phosphate

Reactions of these enzymes among the pathway's metabolites:
1. PA(14:1(9Z)/16:0) + Hydrogen Ion + Cytidine triphosphate => Pyrophosphate + CDP-DG(14:1(9Z)/16:0); enzyme: Phosphatidate cytidylyltransferase (CDS1), Phosphatidate cytidylyltransferase, mitochondrial (TAM41)
2. CDP-DG(14:1(9Z)/16:0) + Glycerol 3-phosphate => PGP(14:1(9Z)/16:0) + Hydrogen Ion + Cytidine monophosphate; enzyme: CDP-diacylglycerol--glycerol-3-phosphate 3-phosphatidyltransferase (PGS1)
3. PGP(14:1(9Z)/16:0) + Water => Phosphate + PG(14:1(9Z)/16:0); enzyme: Phosphatidylglycerophosphatase GEP4, mitochondrial (GEP4)
4. PG(14:1(9Z)/16:0) + CDP-DG(16:0/16:0) => Cytidine monophosphate + Hydrogen Ion + CL(14:1(9Z)/16:0/18:1(9Z)/22:1(11Z)); enzyme: Cardiolipin synthase (CRD1)
5. CL(14:1(9Z)/16:0/18:1(9Z)/22:1(11Z)) => 1-MLCL(0:0/16:0/16:0/16:0); enzyme: Cld1p (N1P9W4)
6. 2-MLCL(16:0/16:0/16:0/0:0) => CL(14:1(9Z)/16:0/18:1(9Z)/22:1(11Z)); enzyme: Taz1p (N1NWI7)

Pathway: Cardiolipin Biosynthesis CL(14:1(9Z)/16:0/18:1(9Z)/22:1(11Z)) (PW011070)